Achromobacter xylosoxidans GCA_027529815.1 (cristalzucsd/Achromobacter_xylosoxidans): Alternate Carbon Metabolism
Organism: Achromobacter xylosoxidans
170 reactions and 154 genes.
The model file names no subsystems; reactions are grouped by the subsystem or pathway that their identifiers have in BiGG, VMH, KEGG or MetaCyc, so a group may be only a fragment of its pathway.

reaction | equation | compartment | EC | gene rule | PMID
PPM: Phosphopentomutase | Alpha-D-Ribose 1-phosphate <-> Alpha-D-Ribose 5-phosphate | cytoplasm | 5.4.2.7, 5.4.2.2 | G_MCZ8404985__46__1 [MCZ8404985.1] or G_MCZ8402003__46__1 [MCZ8402003.1] | -
R5PP: Ribose 5-phosphate phosphatase | Alpha-D-Ribose 5-phosphate + H2O -> D-Ribose + Phosphate | cytoplasm | - | G_MCZ8404506__46__1 [MCZ8404506.1] | -
RBK: Ribokinase | D-Ribose + ATP -> Alpha-D-Ribose 5-phosphate + H+ + ADP | cytoplasm | 2.7.1.15 | G_MCZ8404382__46__1 [MCZ8404382.1] | -
A5PISO: Arabinose-5-phosphate isomerase | D-Ribulose 5-phosphate <-> D-Arabinose 5-phosphate | cytoplasm | 5.3.1.13 | G_MCZ8400688__46__1 [MCZ8400688.1] | -
ALDD2y: Aldehyde dehydrogenase (acetaldehyde, NADP) | Nicotinamide adenine dinucleotide phosphate + H2O + Acetaldehyde -> Acetate + 2 H+ + Nicotinamide adenine dinucleotide phosphate - reduced | cytoplasm | 1.2.1.4, 1.2.1.-, 1.2.1.5 | G_MCZ8402375__46__1 [MCZ8402375.1] or G_MCZ8401313__46__1 [MCZ8401313.1] or G_MCZ8401928__46__1 [MCZ8401928.1] or G_MCZ8401055__46__1 [MCZ8401055.1] or G_MCZ8400409__46__1 [MCZ8400409.1] | -
RMI: L-rhamnose isomerase | L-Rhamnose <-> L-Rhamnulose | cytoplasm | 5.3.1.14 | - | -
RMK: Rhamnulokinase | ATP + L-Rhamnulose -> H+ + ADP + L-Rhamnulose 1-phosphate | cytoplasm | 2.7.1.5 | - | -
RMPA: Rhamnulose-1-phosphate aldolase | L-Rhamnulose 1-phosphate <-> Dihydroxyacetone phosphate + L-Lactaldehyde | cytoplasm | 4.1.2.19 | G_MCZ8402329__46__1 [MCZ8402329.1] | -
TGBPA: Tagatose-bisphosphate aldolase | D-Tagatose 1,6-biphosphate <-> Dihydroxyacetone phosphate + Glyceraldehyde 3-phosphate | cytoplasm | 4.1.2.40 | G_MCZ8403663__46__1 [MCZ8403663.1] | -
G3PD2: Glycerol-3-phosphate dehydrogenase (NADP) | Glycerol 3-phosphate + Nicotinamide adenine dinucleotide phosphate <-> Dihydroxyacetone phosphate + H+ + Nicotinamide adenine dinucleotide phosphate - reduced | cytoplasm | 1.1.1.94 | G_MCZ8400733__46__1 [MCZ8400733.1] | -
FCLPA: L-fuculose 1-phosphate aldolase | L-Fuculose 1-phosphate <-> Dihydroxyacetone phosphate + L-Lactaldehyde | cytoplasm | 4.1.2.17 | G_MCZ8400765__46__1 [MCZ8400765.1] | -
ALKP: Alkaline phosphatase | Dihydroxyacetone phosphate + H2O -> Phosphate + Dihydroxyacetone | cytoplasm | 3.1.3.2, 3.1.3.1 | G_MCZ8405756__46__1 [MCZ8405756.1] | -
DHAPT: Dihydroxyacetone phosphotransferase | Phosphoenolpyruvate + Dihydroxyacetone -> Dihydroxyacetone phosphate + Pyruvate | cytoplasm | 2.7.1.121 | G_MCZ8403102__46__1 [MCZ8403102.1] | -
MCITL2: Methylisocitrate lyase | Methylisocitrate <-> Succinate + Pyruvate | cytoplasm | 4.1.3.30 | G_MCZ8400157__46__1 [MCZ8400157.1] or G_MCZ8400157__46__1 [MCZ8400157.1] | -
2DDARAA: 2-dehydro-3-deoxy-D-arabinonate Aldolase | 2-dehydro-3-deoxy-D-arabinonate <-> Pyruvate + Glycolaldehyde | cytoplasm | - | G_MCZ8402678__46__1 [MCZ8402678.1] | -
LKDRA: 2-keto-3-deoxy-L-rhamnonate aldolase | 2-dehydro-3-deoxy-L-rhamnonate <-> L-Lactaldehyde + Pyruvate | cytoplasm | - | G_MCZ8401627__46__1 [MCZ8401627.1] | -
LCARS: Lacaldehyde reductase (S-propane-1,2-diol forming) | H+ + L-Lactaldehyde + Nicotinamide adenine dinucleotide - reduced <-> Nicotinamide adenine dinucleotide + (S)-Propane-1,2-diol | cytoplasm | 1.1.1.77 | G_MCZ8400409__46__1 [MCZ8400409.1] | -
LCADi: Lactaldehyde dehydrogenase | Nicotinamide adenine dinucleotide + L-Lactaldehyde + H2O -> 2 H+ + L-Lactate + Nicotinamide adenine dinucleotide - reduced | cytoplasm | 1.2.1.22 | G_MCZ8405848__46__1 [MCZ8405848.1] or G_MCZ8401260__46__1 [MCZ8401260.1] or G_MCZ8401260__46__1 [MCZ8401260.1] or G_MCZ8401260__46__1 [MCZ8401260.1] or G_MCZ8400025__46__1 [MCZ8400025.1] or G_MCZ8403116__46__1 [MCZ8403116.1] or G_MCZ8403435__46__1 [MCZ8403435.1] or G_MCZ8400408__46__1 [MCZ8400408.1] | -
LCARSyi: Lacaldehyde reductase (S-propane-1,2-diol forming) | H+ + L-Lactaldehyde + Nicotinamide adenine dinucleotide phosphate - reduced -> Nicotinamide adenine dinucleotide phosphate + (S)-Propane-1,2-diol | cytoplasm | - | G_MCZ8404676__46__1 [MCZ8404676.1] or G_MCZ8401020__46__1 [MCZ8401020.1] | -
DDPGALA: 2-dehydro-3-deoxy-6-phosphogalactonate aldolase | 2-Dehydro-3-deoxy-D-galactonate 6-phosphate <-> Glyceraldehyde 3-phosphate + Pyruvate | cytoplasm | 4.1.2.21, 4.1.2.55 | G_MCZ8403448__46__1 [MCZ8403448.1] | -
GAPP: Glyceraldehyde-3-phosphate phosphatase | Glyceraldehyde 3-phosphate + H2O -> D-Glyceraldehyde + Phosphate | cytoplasm | - | G_MCZ8404506__46__1 [MCZ8404506.1] | -
ALCD19: Alcohol dehydrogenase (glycerol) | D-Glyceraldehyde + H+ + Nicotinamide adenine dinucleotide - reduced <-> Nicotinamide adenine dinucleotide + Glycerol | cytoplasm | 1.1.1.72, 1.1.1.21 | G_MCZ8404676__46__1 [MCZ8404676.1] | -
GLYK: Glycerol kinase | ATP + Glycerol -> H+ + Glycerol 3-phosphate + ADP | cytoplasm | 2.7.1.30 | G_MCZ8401532__46__1 [MCZ8401532.1] or G_MCZ8401729__46__1 [MCZ8401729.1] | -
G3PT: Glycerol-3-phosphatase | Glycerol 3-phosphate + H2O -> Phosphate + Glycerol | cytoplasm | 3.1.3.2, 3.1.3.21 | G_MCZ8405756__46__1 [MCZ8405756.1] | -
GLYCDx: Glycerol dehydrogenase | Nicotinamide adenine dinucleotide + Glycerol -> H+ + Dihydroxyacetone + Nicotinamide adenine dinucleotide - reduced | cytoplasm | 1.1.1.6 | G_MCZ8404585__46__1 [MCZ8404585.1] | -
PPCSCT: Propanoyl-CoA: succinate CoA-transferase | Propanoyl-CoA + Succinate -> Propionate (n-C3:0) + Succinyl-CoA | cytoplasm | 2.8.3.1 | G_MCZ8404834__46__1 [MCZ8404834.1] | -
ACCOAL: Acetate-CoA ligase (ADP-forming) | ATP + Propionate (n-C3:0) + Coenzyme A -> ADP + Phosphate + Propanoyl-CoA | cytoplasm | 6.2.1.13 | G_MCZ8400197__46__1 [MCZ8400197.1] or G_MCZ8400200__46__1 [MCZ8400200.1] | -
PTA2: Phosphate acetyltransferase | Phosphate + Propanoyl-CoA -> Propanoyl phosphate + Coenzyme A | cytoplasm | 2.3.1.8, 2.3.1.222 | G_MCZ8405268__46__1 [MCZ8405268.1] or G_MCZ8403705__46__1 [MCZ8403705.1] | -
PPAKr: Propionate kinase | Propanoyl phosphate + ADP <-> ATP + Propionate (n-C3:0) | cytoplasm | 2.7.2.15 | G_MCZ8403706__46__1 [MCZ8403706.1] | -
PCNO: Propanoyl-CoA:NADP+ 2-oxidoreductase | Propanoyl-CoA + Nicotinamide adenine dinucleotide phosphate <-> H+ + Nicotinamide adenine dinucleotide phosphate - reduced + Propenoyl-CoA | cytoplasm | 1.3.1.-, 1.3.1.84 | G_MCZ8404676__46__1 [MCZ8404676.1] | -
MCITS: 2-methylcitrate synthase | Propanoyl-CoA + H2O + Oxaloacetate -> H+ + 2-Methylcitrate + Coenzyme A | cytoplasm | 2.3.3.5 | G_MCZ8400158__46__1 [MCZ8400158.1] | -
MCITD: 2-methylcitrate dehydratase | 2-Methylcitrate -> Cis-2-Methylaconitate + H2O | cytoplasm | 4.2.1.79 | G_MCZ8400159__46__1 [MCZ8400159.1] | -
MICITDr: 2-methylisocitrate dehydratase | Cis-2-Methylaconitate + H2O <-> Methylisocitrate | cytoplasm | 4.2.1.99 | G_MCZ8400159__46__1 [MCZ8400159.1] or G_MCZ8403856__46__1 [MCZ8403856.1] or G_MCZ8403856__46__1 [MCZ8403856.1] | -
MNNH: D-mannonate hydrolyase | D-Mannonate -> 2-Dehydro-3-deoxy-D-gluconate + H2O | cytoplasm | 4.2.1.8 | G_MCZ8401499__46__1 [MCZ8401499.1] | -
DDGLK: 2-dehydro-3-deoxygluconokinase | 2-Dehydro-3-deoxy-D-gluconate + ATP -> H+ + ADP + 2-Dehydro-3-deoxy-D-gluconate 6-phosphate | cytoplasm | 2.7.1.45, 2.7.1.178 | G_MCZ8404432__46__1 [MCZ8404432.1] | -
PMANM: Phosphomannomutase | D-Mannose 1-phosphate <-> D-Mannose 6-phosphate | cytoplasm | 5.4.2.8 | G_MCZ8404985__46__1 [MCZ8404985.1] or G_MCZ8402003__46__1 [MCZ8402003.1] | -
MAN6PI: Mannose-6-phosphate isomerase | D-Mannose 6-phosphate <-> D-Fructose 6-phosphate | cytoplasm | 5.3.1.8 | G_MCZ8403071__46__1 [MCZ8403071.1] or G_MCZ8404990__46__1 [MCZ8404990.1] | -
SBTPD: Sorbitol-6-phosphate dehydrogenase | Nicotinamide adenine dinucleotide + D-Sorbitol 6-phosphate <-> H+ + D-Fructose 6-phosphate + Nicotinamide adenine dinucleotide - reduced | cytoplasm | 1.1.1.140 | G_MCZ8404582__46__1 [MCZ8404582.1] | -
ALLULPE: Allulose 6-phosphate epimerase | Allulose 6-phosphate <-> D-Fructose 6-phosphate | cytoplasm | 5.1.3.- | G_MCZ8401267__46__1 [MCZ8401267.1] | -
F6PP: D-fructose 6-phosphate phosphatase | H2O + D-Fructose 6-phosphate -> D-Fructose + Phosphate | cytoplasm | - | G_MCZ8404506__46__1 [MCZ8404506.1] | -
XYLI2: Xylose isomerase | D-Glucose <-> D-Fructose | cytoplasm | 5.3.1.5 | - | -
HEX7: Hexokinase (D-fructose:ATP) | D-Fructose + ATP -> H+ + ADP + D-Fructose 6-phosphate | cytoplasm | 2.7.1.1, 2.7.1.4 | - | -
MN6PP: Mannose 6-phosphate phosphatase | H2O + D-Mannose 6-phosphate -> Phosphate + D-Mannose | cytoplasm | - | G_MCZ8404506__46__1 [MCZ8404506.1] | -
UDPG4E: UDPglucose 4-epimerase | UDPglucose <-> UDPgalactose | cytoplasm | 5.1.3.2 | G_MCZ8404983__46__1 [MCZ8404983.1] or G_MCZ8401993__46__1 [MCZ8401993.1] or G_MCZ8403434__46__1 [MCZ8403434.1] | -
PGLYCP: Phosphoglycolate phosphatase | 2-Phosphoglycolate + H2O -> Glycolate + Phosphate | cytoplasm | 3.1.3.18 | G_MCZ8401266__46__1 [MCZ8401266.1] | -
GLYCTO4: Glycolate oxidase | Glycolate + 2-Demethylmenaquinone 8 -> Glyoxylate + 2-Demethylmenaquinol 8 | cytoplasm | - | G_MCZ8399941__46__1 [MCZ8399941.1] and G_MCZ8399939__46__1 [MCZ8399939.1] and G_MCZ8399940__46__1 [MCZ8399940.1] | -
GLYCTO2: Glycolate oxidase | Glycolate + Ubiquinone-8 -> Glyoxylate + Ubiquinol-8 | cytoplasm | - | G_MCZ8399941__46__1 [MCZ8399941.1] and G_MCZ8399939__46__1 [MCZ8399939.1] and G_MCZ8399940__46__1 [MCZ8399940.1] | -
ADNUC: Adenosine hydrolase | Adenosine + H2O -> D-Ribose + Adenine | cytoplasm | 3.2.2.8, 3.2.2.7, 3.2.2.1 | G_MCZ8400839__46__1 [MCZ8400839.1] | -
PGMT: Phosphoglucomutase | D-Glucose 1-phosphate <-> D-Glucose 6-phosphate | cytoplasm | 5.4.2.2, 5.4.2.8, 5.4.2.5 | G_MCZ8404985__46__1 [MCZ8404985.1] or G_MCZ8402003__46__1 [MCZ8402003.1] | -
FRUK: Fructose-1-phosphate kinase | D-Fructose 1-phosphate + ATP -> H+ + ADP + D-Fructose 1,6-bisphosphate | cytoplasm | 2.7.1.56 | - | -
TRE6PP: Trehalose-phosphatase | H2O + Alpha,alpha'-Trehalose 6-phosphate -> Phosphate + Trehalose | cytoplasm | 3.1.3.12 | G_MCZ8403706__46__1 [MCZ8403706.1] | -
DKGLCNR1: 2,5-diketo-D-gluconate reductase | H+ + 2,5-diketo-D-gluconate + Nicotinamide adenine dinucleotide phosphate - reduced -> 2-Dehydro-L-gulonate + Nicotinamide adenine dinucleotide phosphate | cytoplasm | - | G_MCZ8403252__46__1 [MCZ8403252.1] or G_MCZ8403056__46__1 [MCZ8403056.1] | -
2DGULRx: 2-dehydro-L-gulonate reductase (NADH) | H+ + 2-Dehydro-L-gulonate + Nicotinamide adenine dinucleotide - reduced -> L-Idonate + Nicotinamide adenine dinucleotide | cytoplasm | - | G_MCZ8402216__46__1 [MCZ8402216.1] | -
IDOND: L-idonate 5-dehydrogenase | H+ + 5-Dehydro-D-gluconate + Nicotinamide adenine dinucleotide - reduced <-> L-Idonate + Nicotinamide adenine dinucleotide | cytoplasm | 1.1.1.264, 1.1.1.366 | G_MCZ8401495__46__1 [MCZ8401495.1] | -
2DGULRy: 2-dehydro-L-gulonate reductase (NADPH) | H+ + 2-Dehydro-L-gulonate + Nicotinamide adenine dinucleotide phosphate - reduced -> L-Idonate + Nicotinamide adenine dinucleotide phosphate | cytoplasm | - | G_MCZ8402216__46__1 [MCZ8402216.1] | -
2DGULRGx: 2-Dehydro-L-gulonate reductase to gluconate (NADH) | H+ + 2-Dehydro-L-gulonate + Nicotinamide adenine dinucleotide - reduced -> Nicotinamide adenine dinucleotide + D-Gluconate | cytoplasm | - | G_MCZ8402216__46__1 [MCZ8402216.1] | -
GNK: Gluconokinase | ATP + D-Gluconate -> H+ + ADP + 6-Phospho-D-gluconate | cytoplasm | 2.7.1.12 | - | -
GNP: Phosphogluconate phosphatase | 6-Phospho-D-gluconate + H2O -> Phosphate + D-Gluconate | cytoplasm | - | G_MCZ8404171__46__1 [MCZ8404171.1] | -
5DKGR: 5-keto-D-gluconate 5-reductase | Nicotinamide adenine dinucleotide + D-Gluconate <-> H+ + 5-Dehydro-D-gluconate + Nicotinamide adenine dinucleotide - reduced | cytoplasm | - | G_MCZ8403634__46__1 [MCZ8403634.1] or G_MCZ8402592__46__1 [MCZ8402592.1] | -
5DGLCNR: 5-dehydro-D-gluconate reductase | H+ + 5-Dehydro-D-gluconate + Nicotinamide adenine dinucleotide phosphate - reduced -> D-Gluconate + Nicotinamide adenine dinucleotide phosphate | cytoplasm | 1.1.1.69 | G_MCZ8403634__46__1 [MCZ8403634.1] | -
IDOND2: L-indonate 5-dehydrogenase (NADP) | H+ + 5-Dehydro-D-gluconate + Nicotinamide adenine dinucleotide phosphate - reduced -> L-Idonate + Nicotinamide adenine dinucleotide phosphate | cytoplasm | 1.1.1.264 | G_MCZ8401495__46__1 [MCZ8401495.1] | -
2DGULRGy: 2-Dehydro-L-gulonate reductase to gluconate (NADPH) | H+ + 2-Dehydro-L-gulonate + Nicotinamide adenine dinucleotide phosphate - reduced -> D-Gluconate + Nicotinamide adenine dinucleotide phosphate | cytoplasm | - | G_MCZ8402216__46__1 [MCZ8402216.1] | -
ARAI: L-arabinose isomerase | L-Arabinose <-> L-Ribulose | cytoplasm | 5.3.1.4, 5.3.1.5 | - | -
RBK_L1: L-ribulokinase (L-ribulose) | ATP + L-Ribulose -> H+ + ADP + L-Ribulose 5-phosphate | cytoplasm | 2.7.1.16 | - | -
RBP4E: L-ribulose-phosphate 4-epimerase | L-Ribulose 5-phosphate <-> D-Xylulose 5-phosphate | cytoplasm | 5.1.3.4 | G_MCZ8404276__46__1 [MCZ8404276.1] | -
ASCBPL: L-ascorbate 6-phosphate lactonase | L-ascorbate-6-phosphate + H2O -> 3-keto-L-gulonate-6-phosphate + H+ | cytoplasm | 3.1.1.- | - | -
KG6PDC: 3-keto-L-gulonate 6-phosphate decarboxylase | 3-keto-L-gulonate-6-phosphate + H+ -> L-Xylulose 5-phosphate + CO2 | cytoplasm | 4.1.1.85 | - | -
X5PL3E: L-xylulose 5-phosphate 3-epimerase | L-Xylulose 5-phosphate -> L-Ribulose 5-phosphate | cytoplasm | 5.-.-.-, 5.1.3.22 | - | -
HKNDDH: 2-hydroxy-6-ketonona-2,4-dienedioic acid hydrolase | H2O + 2-Hydroxy-6-oxonona-2,4-diene-1,9-dioate -> H+ + Succinate + 2-Oxopent-4-enoate | cytoplasm | 3.7.1.14 | G_MCZ8400817__46__1 [MCZ8400817.1] | -
OP4ENH: 2-oxopent-4-enoate hydratase | H2O + 2-Oxopent-4-enoate -> 4-Hydroxy-2-oxopentanoate | cytoplasm | 4.2.1.80 | G_MCZ8401155__46__1 [MCZ8401155.1] or G_MCZ8401628__46__1 [MCZ8401628.1] | -
MANPGH: 2-O-alpha-mannosyl-6-phosphate-D-glycerate hydrolase | 2(alpha-D-Mannosyl-6-phosphate)-D-glycerate + H2O -> (R)-Glycerate + D-Mannose 6-phosphate | cytoplasm | 3.2.1.170 | G_MCZ8401948__46__1 [MCZ8401948.1] | -
TRSARr: Tartronate semialdehyde reductase | H+ + 2-Hydroxy-3-oxopropanoate + Nicotinamide adenine dinucleotide - reduced <-> Nicotinamide adenine dinucleotide + (R)-Glycerate | cytoplasm | 1.1.1.60 | G_MCZ8402974__46__1 [MCZ8402974.1] | -
AMANAPEr: N-acetylmannosamine 6-phosphate epimerase | N-Acetyl-D-mannosamine 6-phosphate <-> N-Acetyl-D-glucosamine 6-phosphate | cytoplasm | 5.1.3.9 | G_MCZ8401332__46__1 [MCZ8401332.1] | -
AGDC: N-acetylglucosamine-6-phosphate deacetylase | N-Acetyl-D-glucosamine 6-phosphate + H2O -> Acetate + D-Glucosamine 6-phosphate | cytoplasm | 3.5.1.25 | - | -
G6PDA: Glucosamine-6-phosphate deaminase | H2O + D-Glucosamine 6-phosphate -> Ammonium + D-Fructose 6-phosphate | cytoplasm | 3.5.99.6 | - | -
TAUDO: Taurine dioxygenase | 2-Oxoglutarate + O2 + Taurine -> H+ + Sulfite + Aminoacetaldehyde + Succinate + CO2 | cytoplasm | 1.14.11.17 | G_MCZ8400373__46__1 [MCZ8400373.1] | -
ACNML: N-Acetylneuraminate lyase | N-Acetylneuraminate -> N-Acetyl-D-mannosamine + Pyruvate | cytoplasm | 4.1.3.3 | G_MCZ8402678__46__1 [MCZ8402678.1] | -
MALDDH: Malate decarboxylating oxidoreductase (decarboxylating) | Nicotinamide adenine dinucleotide + D-Malate -> Pyruvate + Nicotinamide adenine dinucleotide - reduced + CO2 | cytoplasm | 1.1.1.83 | G_MCZ8405702__46__1 [MCZ8405702.1] | -
R1PK: Ribose 1-phosphokinase | Alpha-D-Ribose 1-phosphate + ATP -> H+ + D-Ribose 1,5-bisphosphate + ADP | cytoplasm | - | - | -
3KGK: 3-keto-L-gulonate kinase | ATP + 3-Dehydro-L-gulonate -> 3-keto-L-gulonate-6-phosphate + H+ + ADP | cytoplasm | 2.7.1.53 | G_MCZ8401532__46__1 [MCZ8401532.1] | -
ALLK: Allose kinase | D-Allose + ATP -> H+ + ADP + D-Allose 6-phosphate | cytoplasm | 2.7.1.55 | G_MCZ8405172__46__1 [MCZ8405172.1] | -
ALLPI: Allose 6-phosphate isomerase | D-Allose 6-phosphate <-> Allulose 6-phosphate | cytoplasm | 5.3.1.6 | G_MCZ8405125__46__1 [MCZ8405125.1] | -
G2PPpp: Glycerol 2-phosphate phosphatase (periplasmic) | H2O + Glycerol 2-phosphate -> Glycerol + Phosphate | periplasm | 3.1.3.19 | G_MCZ8399856__46__1 [MCZ8399856.1] | -
ALDD3y: Aldehyde dehydrogenase (propanal, NADP) | Nicotinamide adenine dinucleotide phosphate + H2O + Propanal -> 2 H+ + Propionate (n-C3:0) + Nicotinamide adenine dinucleotide phosphate - reduced | cytoplasm | - | G_MCZ8402375__46__1 [MCZ8402375.1] or G_MCZ8401928__46__1 [MCZ8401928.1] or G_MCZ8401260__46__1 [MCZ8401260.1] or G_MCZ8401260__46__1 [MCZ8401260.1] or G_MCZ8401260__46__1 [MCZ8401260.1] or G_MCZ8400025__46__1 [MCZ8400025.1] or G_MCZ8403116__46__1 [MCZ8403116.1] or G_MCZ8405079__46__1 [MCZ8405079.1] or G_MCZ8403435__46__1 [MCZ8403435.1] or G_MCZ8400408__46__1 [MCZ8400408.1] | -
OBTFL: 2-Oxobutanoate formate lyase | 2-Oxobutanoate + Coenzyme A -> Propanoyl-CoA + Formate | cytoplasm | 2.3.1.54 | - | -
FORCT: Formyl-CoA Transferase | Oxalate + Formyl-CoA(4-) <-> Oxalyl-CoA + Formate | cytoplasm | 2.8.3.16 | G_MCZ8401335__46__1 [MCZ8401335.1] | -
OXCDC: Oxalyl-CoA decarboxylase | H+ + Oxalyl-CoA -> Formyl-CoA(4-) + CO2 | cytoplasm | 4.1.1.8 | G_MCZ8405312__46__1 [MCZ8405312.1] | -
BGLA1: 6-phospho-beta-glucosidase | 6-Phospho-beta-D-glucosyl-(1,4)-D-glucose + H2O -> D-Glucose + D-Glucose 6-phosphate | cytoplasm | - | - | -
GLCATr: D-glucose O-acetyltransferase | Acetyl-CoA + D-Glucose <-> 6-Acetyl-D-glucose + Coenzyme A | cytoplasm | 2.3.1.79 | G_MCZ8403966__46__1 [MCZ8403966.1] | -
GALCTLO: L-galactonate oxidoreductase | Nicotinamide adenine dinucleotide + L-Galactonate -> H+ + D-Tagaturonate + Nicotinamide adenine dinucleotide - reduced | cytoplasm | 1.1.1. | G_MCZ8404676__46__1 [MCZ8404676.1] or G_MCZ8401495__46__1 [MCZ8401495.1] or G_MCZ8401020__46__1 [MCZ8401020.1] | -
XYLK2: L-xylulokinase | ATP + L-Xylulose -> H+ + L-Xylulose 5-phosphate + ADP | cytoplasm | 2.7.1.53 | G_MCZ8401532__46__1 [MCZ8401532.1] | -
CDGUNPD: 3,5-cyclic-nucleotide phosphodiesterase | Cyclic diguanosine monophosphate + H2O -> H+ + 5-Phosphoguanylyl(3->5)guanosine | cytoplasm | - | G_MCZ8402059__46__1 [MCZ8402059.1] or G_MCZ8404256__46__1 [MCZ8404256.1] or G_MCZ8403138__46__1 [MCZ8403138.1] or G_MCZ8401569__46__1 [MCZ8401569.1] | -
DXYLTD: D-xylonate dehydratase | D-Xylonate <-> H2O + 2-dehydro-3-deoxy-D-arabinonate | cytoplasm | - | G_MCZ8402982__46__1 [MCZ8402982.1] | -
METGLCUR: 1-O-Methyl-Beta-D-glucuronidase | 1-O-methyl-Beta-D-glucuronate + H2O -> D-Glucuronate + Methanol | cytoplasm | - | - | -
GUI1: Glucuronate isomerase (D-glucuronate) | D-Glucuronate <-> D-Fructuronate | cytoplasm | 5.3.1.12 | - | -
MANAO: Mannonate oxidoreductase | Nicotinamide adenine dinucleotide + D-Mannonate <-> H+ + D-Fructuronate + Nicotinamide adenine dinucleotide - reduced | cytoplasm | 1.1.1.57 | G_MCZ8401500__46__1 [MCZ8401500.1] or G_MCZ8401938__46__1 [MCZ8401938.1] | -
INOSTO: Myo-Inositol:oxygen oxidoreductase | O2 + Myo-Inositol <-> H+ + D-Glucuronate + H2O | cytoplasm | 1.13.99.1 | - | -
G2PP: Glycerol-2-phosphate phosphatase | Glycerol 2-phosphate + H2O -> Phosphate + Glycerol | cytoplasm | 3.1.3.19 | G_MCZ8405661__46__1 [MCZ8405661.1] | -
CHOLID: 7-?-hydroxysteroid dehydrogenase | Nicotinamide adenine dinucleotide + Cholate c -> H+ + 3?,12?-dihydroxy-7-oxo-5?-cholan-24-oate + Nicotinamide adenine dinucleotide - reduced | cytoplasm | - | G_MCZ8400840__46__1 [MCZ8400840.1] | -
DC6PDA: Chito-oligosaccharide mono-deacetylase | Diacetylchitobiose-6-phosphate + H2O -> Acetate + N-monoacetylchitobiose 6'-phosphate | cytoplasm | - | G_MCZ8400141__46__1 [MCZ8400141.1] or G_MCZ8400576__46__1 [MCZ8400576.1] | -
CURR: NADPH-dependent curcumin reductase | H+ + Curcumin + Nicotinamide adenine dinucleotide phosphate - reduced -> Nicotinamide adenine dinucleotide phosphate + Dihydrocurcumin | cytoplasm | - | G_MCZ8403953__46__1 [MCZ8403953.1] | -
DHCURR: NADPH-dependent dihydrocurcumin reductase | H+ + Nicotinamide adenine dinucleotide phosphate - reduced + Dihydrocurcumin -> Nicotinamide adenine dinucleotide phosphate + Tetrahydrocurcumin | cytoplasm | - | G_MCZ8403953__46__1 [MCZ8403953.1] | -
MBCOAi: 3-Methylbutanoyl-CoA:(acceptor) 2,3-oxidoreductase | Flavin adenine dinucleotide oxidized + Isovaleryl-CoA -> Flavin adenine dinucleotide reduced + 3-Methylbut-2-enoyl-CoA | cytoplasm | 1.3.8.4, 1.3.8.7, 1.3.99.10 | G_MCZ8403564__46__1 [MCZ8403564.1] | -
HKNTDH: 2-hydroxy-6-ketononotrienedioate hydrolase | H2O + 2-hydroxy-6-ketononatrienedioate -> H+ + Fumarate + 2-Oxopent-4-enoate | cytoplasm | 3.7.1.14 | - | -
2HESR: 2-hydroxyethyldisulfide reductase | 2 Reduced glutathione + 2-hydroxyethyldisulfide -> 2 Mercaptoethanol + Oxidized glutathione | cytoplasm | - | G_MCZ8403921__46__1 [MCZ8403921.1] | -
HPYRP: 3-phosphohydroxypyruvate phosphatase | H2O + 3-Phosphohydroxypyruvate -> Phosphate + Hydroxypyruvate | cytoplasm | - | G_MCZ8400036__46__1 [MCZ8400036.1] | -
HPYRRy: Hydroxypyruvate reductase (NADPH) | H+ + Hydroxypyruvate + Nicotinamide adenine dinucleotide phosphate - reduced -> Nicotinamide adenine dinucleotide phosphate + (R)-Glycerate | cytoplasm | 1.1.1.79, 1.1.1.81 | G_MCZ8405572__46__1 [MCZ8405572.1] or G_MCZ8401272__46__1 [MCZ8401272.1] or G_MCZ8401453__46__1 [MCZ8401453.1] or G_MCZ8401470__46__1 [MCZ8401470.1] or G_MCZ8402971__46__1 [MCZ8402971.1] or G_MCZ8404203__46__1 [MCZ8404203.1] or G_MCZ8401063__46__1 [MCZ8401063.1] or G_MCZ8402216__46__1 [MCZ8402216.1] or G_MCZ8401638__46__1 [MCZ8401638.1] or G_MCZ8401574__46__1 [MCZ8401574.1] | -
HPYRRx: Hydroxypyruvate reductase (NADH) | H+ + Hydroxypyruvate + Nicotinamide adenine dinucleotide - reduced -> Nicotinamide adenine dinucleotide + (R)-Glycerate | cytoplasm | 1.1.1.26, 1.1.1.29, 1.1.1.81 | G_MCZ8405572__46__1 [MCZ8405572.1] or G_MCZ8401272__46__1 [MCZ8401272.1] or G_MCZ8401453__46__1 [MCZ8401453.1] or G_MCZ8401470__46__1 [MCZ8401470.1] or G_MCZ8402971__46__1 [MCZ8402971.1] or G_MCZ8404203__46__1 [MCZ8404203.1] or G_MCZ8401063__46__1 [MCZ8401063.1] or G_MCZ8402216__46__1 [MCZ8402216.1] or G_MCZ8401638__46__1 [MCZ8401638.1] or G_MCZ8401574__46__1 [MCZ8401574.1] | -
HPYRI: Hydroxypyruvate isomerase | Hydroxypyruvate <-> 2-Hydroxy-3-oxopropanoate | cytoplasm | 5.3.1.22 | G_MCZ8400775__46__1 [MCZ8400775.1] or G_MCZ8400775__46__1 [MCZ8400775.1] | -
2HPTCOAT: 2-hydroxycyclohepta-1,4,6-triene-1-carboxyl-CoA thioesterase | 2-hydroxycyclohepta-1,4,6-triene-1-carboxyl-CoA + H2O -> 2-hydroxycyclohepta-1,4,6-triene-1-carboxylate + Coenzyme A | cytoplasm | - | G_MCZ8400168__46__1 [MCZ8400168.1] | -
13PPDH2: 1,3-propanediol dehydrogenase | H+ + 3-Hydroxypropanal + Nicotinamide adenine dinucleotide phosphate - reduced <-> 1,3-Propanediol + Nicotinamide adenine dinucleotide phosphate | cytoplasm | - | G_MCZ8405641__46__1 [MCZ8405641.1] or G_MCZ8406114__46__1 [MCZ8406114.1] | -
GALCTND: Galactonate dehydratase | D-Galactonate -> H2O + 2-Dehydro-3-deoxy-D-galactonate | cytoplasm | 4.2.1.140, 4.2.1.6 | G_MCZ8403449__46__1 [MCZ8403449.1] | -
DDGALK: 2-dehydro-3-deoxygalactonokinase | ATP + 2-Dehydro-3-deoxy-D-galactonate -> H+ + ADP + 2-Dehydro-3-deoxy-D-galactonate 6-phosphate | cytoplasm | 2.7.1.58, 2.7.1.178 | G_MCZ8403447__46__1 [MCZ8403447.1] | -
2DOXG6PP: 2 deoxyglucose 6 phosphatase | 2 Deoxy D glucose 6 phosphate + H2O -> Phosphate + 2 Deoxy D glucose | cytoplasm | 3.1.3.68 | G_MCZ8404506__46__1 [MCZ8404506.1] | -
E4PP: Erythrose-4-phosphate phosphatase | D-Erythrose 4-phosphate + H2O -> Phosphate + D-erythrose | cytoplasm | - | G_MCZ8404506__46__1 [MCZ8404506.1] | -
RU5PP: Ribulose-5-Phosphate Phosphatase | D-Ribulose 5-phosphate + H2O -> D-Ribulose + Phosphate | cytoplasm | - | G_MCZ8404506__46__1 [MCZ8404506.1] | -
F1PP: D-fructose 1-phosphate phosphatase | D-Fructose 1-phosphate + H2O -> D-Fructose + Phosphate | cytoplasm | - | G_MCZ8404506__46__1 [MCZ8404506.1] | -
3SLAR: 3-sulfolactaldehyde reductase | Sulpholactaldehyde + H+ + Nicotinamide adenine dinucleotide - reduced -> Nicotinamide adenine dinucleotide + 2,3-Dihydroxypropane-1-sulfonate | cytoplasm | - | G_MCZ8403901__46__1 [MCZ8403901.1] | -
HPACOAT: Hydroxyphenylacetyl-CoA thioesterase | 3,4-dihydroxyphenylacetyl-CoA + H2O -> H+ + 3-4-Dihydroxyphenylacetate + Coenzyme A | cytoplasm | - | G_MCZ8400023__46__1 [MCZ8400023.1] | -
ARMEPNS: ?-D-ribose 1-methylphosphonate 5-triphosphate synthase | Methylphosphonic acid + ATP -> ?-D-ribose-1-methylphosphonate-5-triphosphate + Adenine | cytoplasm | - | G_MCZ8403671__46__1 [MCZ8403671.1] | -
RPNTPH: RPnTP hydrolase | ?-D-ribose-1-methylphosphonate-5-triphosphate + H2O -> H+ + ?-D-ribose-1-methylphosphonate 5-phosphate + Diphosphate | cytoplasm | - | G_MCZ8403667__46__1 [MCZ8403667.1] | -
CPL: Carbon-phosphorous lyase | ?-D-ribose-1-methylphosphonate 5-phosphate -> 5-phospho-?-D-ribose 1,2-cyclic phosphate + Methane | cytoplasm | - | G_MCZ8403670__46__1 [MCZ8403670.1] | -
RHMND: L-rhamnonate dehydratase | L-rhamnonate <-> 2-dehydro-3-deoxy-L-rhamnonate + H2O | cytoplasm | - | G_MCZ8405851__46__1 [MCZ8405851.1] | -
UGLCURPpp: UDP-D-glucuronate pyrophosphohydrolase (periplasm) | H2O + UDP-D-glucuronate -> 2 H+ + D-Glucuronate 1-phosphate + UMP | periplasm | - | G_MCZ8404929__46__1 [MCZ8404929.1] | -
UACGALPpp: UDP-N-acetyl-D-galactosamine pyrophosphohydrolase (periplasm) | H2O + UDP-N-acetyl-D-galactosamine -> 2 H+ + N-Acetyl-D-galactosamine 1-phosphate + UMP | periplasm | 3.6.1.45 | G_MCZ8404929__46__1 [MCZ8404929.1] | -
UACGAMPpp: UDP-N-acetyl-D-glucosamine pyrophosphohydrolase (periplasm) | H2O + UDP-N-acetyl-D-glucosamine -> 2 H+ + N-Acetyl-D-glucosamine 1-phosphate + UMP | periplasm | 3.6.1.45 | G_MCZ8404929__46__1 [MCZ8404929.1] | -
UDPGALPpp: UDPgalactose pyrophosphohydrolase | H2O + UDPgalactose -> Alpha-D-Galactose 1-phosphate + 2 H+ + UMP | periplasm | 3.6.1.45 | G_MCZ8404929__46__1 [MCZ8404929.1] | -
DTARTD: D(-)-tartrate dehydratase | D-tartrate -> H2O + Oxaloacetate | cytoplasm | 4.2.1.81 | G_MCZ8405630__46__1 [MCZ8405630.1] | -
ALTRH: Altronate hydrolase | D-Altronate -> 2-Dehydro-3-deoxy-D-gluconate + H2O | cytoplasm | 4.2.1.7 | G_MCZ8405766__46__1 [MCZ8405766.1] | -
GLTPD: Galactitol-1-phosphate dehydrogenase | Nicotinamide adenine dinucleotide + Galactitol 1-phosphate <-> H+ + D-Tagatose 6-phosphate + Nicotinamide adenine dinucleotide - reduced | cytoplasm | 1.1.1.251 | G_MCZ8401495__46__1 [MCZ8401495.1] | -
DKGLCNR2y: 2,5-diketo-D-gluconate reductase (NADPH) | H+ + 2,5-diketo-D-gluconate + Nicotinamide adenine dinucleotide phosphate - reduced -> Nicotinamide adenine dinucleotide phosphate + 5-Dehydro-D-gluconate | cytoplasm | 1.1.1.215 | G_MCZ8402216__46__1 [MCZ8402216.1] | -
GALCTD: Galactarate dehydratase | D-Galactarate -> 5-Dehydro-4-deoxy-D-glucarate + H2O | cytoplasm | 4.2.1.42 | G_MCZ8405766__46__1 [MCZ8405766.1] | -
GLCRAL: 5-dehydro-4-deoxyglucarate aldolase | 5-Dehydro-4-deoxy-D-glucarate -> 2-Hydroxy-3-oxopropanoate + Pyruvate | cytoplasm | 4.1.2.20 | G_MCZ8401645__46__1 [MCZ8401645.1] | -
DKGLCNR2x: 2,5-diketo-D-gluconate reductase (NADH) | H+ + 2,5-diketo-D-gluconate + Nicotinamide adenine dinucleotide - reduced -> Nicotinamide adenine dinucleotide + 5-Dehydro-D-gluconate | cytoplasm | - | G_MCZ8402216__46__1 [MCZ8402216.1] | -
3HPPPNH: 3-(3-hydroxy-phenyl)propionate hydroxylase | H+ + O2 + 3-(3-hydroxy-phenyl)propionate + Nicotinamide adenine dinucleotide - reduced -> 3-(2,3-Dihydroxyphenyl)propanoate + Nicotinamide adenine dinucleotide + H2O | cytoplasm | 1.14.13.127 | G_MCZ8405153__46__1 [MCZ8405153.1] | -
3HCINNMH: 3-hydroxycinnamate hydroxylase | H+ + O2 + 3-hydroxycinnamic acid + Nicotinamide adenine dinucleotide - reduced -> 2,3-dihydroxicinnamic acid + Nicotinamide adenine dinucleotide + H2O | cytoplasm | 1.14.13.127 | G_MCZ8405153__46__1 [MCZ8405153.1] | -
3HPADHi: 3-Hydroxypropanal Dehydrogenase | Nicotinamide adenine dinucleotide + 3-Hydroxypropanal + H2O -> 2 H+ + Nicotinamide adenine dinucleotide - reduced + 3-Hydroxypropanoate | cytoplasm | - | G_MCZ8403116__46__1 [MCZ8403116.1] | -
PHDA: Phenylhydantoinase | Phenylhydantoin + H2O -> Phenylureidoacetic acid | cytoplasm | - | G_MCZ8402089__46__1 [MCZ8402089.1] | -
ALDD19xr: Aldehyde dehydrogenase (phenylacetaldehyde, NAD) | Nicotinamide adenine dinucleotide + Phenylacetaldehyde + H2O <-> 2 H+ + Phenylacetic acid + Nicotinamide adenine dinucleotide - reduced | cytoplasm | 1.2.1.5, 1.2.1.39 | G_MCZ8405711__46__1 [MCZ8405711.1] | -
PACCOAL: Phenylacetate-CoA ligase | Phenylacetic acid + ATP + Coenzyme A -> Phenylacetyl-CoA + Diphosphate + AMP | cytoplasm | 6.2.1.30 | G_MCZ8400022__46__1 [MCZ8400022.1] | -
PACCOAE: Ring 1,2-phenylacetyl-CoA epoxidase (NADPH) | H+ + Phenylacetyl-CoA + O2 + Nicotinamide adenine dinucleotide phosphate - reduced -> Nicotinamide adenine dinucleotide phosphate + H2O + Ring 1,2-epoxyphenylacetyl-CoA | cytoplasm | - | G_MCZ8400030__46__1 [MCZ8400030.1] | -
REPHACCOAI: Ring 1,2-epoxyphenylacetyl-CoA isomerase (oxepin-CoA forming) | Ring 1,2-epoxyphenylacetyl-CoA <-> 2-oxepin-2(3H)-ylideneacetyl-CoA | cytoplasm | - | G_MCZ8400024__46__1 [MCZ8400024.1] | -
OXCOAHDH: Oxepin-CoA hydrolase/ 3-oxo-5,6-dehydrosuberyl-CoA semialdehyde dehydrogenase (NADP+) | Nicotinamide adenine dinucleotide phosphate + 2 H2O + 2-oxepin-2(3H)-ylideneacetyl-CoA -> 2 H+ + 3-oxo-5,6-dehydrosuberyl-CoA + Nicotinamide adenine dinucleotide phosphate - reduced | cytoplasm | - | G_MCZ8404979__46__1 [MCZ8404979.1] | -
OXDHCOAT: 3-oxo-5,6-dehydrosuberyl-CoA thiolase | 3-oxo-5,6-dehydrosuberyl-CoA + Coenzyme A -> Acetyl-CoA + 2,3-dehydroadipyl-CoA | cytoplasm | 2.3.1.223 | G_MCZ8400024__46__1 [MCZ8400024.1] and G_MCZ8401663__46__1 [MCZ8401663.1] | -
DHACOAH: 2,3-dehydroadipyl-CoA hydratase | H2O + 2,3-dehydroadipyl-CoA <-> (3S)-3-Hydroxyadipyl-CoA | cytoplasm | 4.2.1.17 | G_MCZ8401330__46__1 [MCZ8401330.1] or G_MCZ8401331__46__1 [MCZ8401331.1] or G_MCZ8405720__46__1 [MCZ8405720.1] or G_MCZ8405629__46__1 [MCZ8405629.1] or G_MCZ8404377__46__1 [MCZ8404377.1] or G_MCZ8404264__46__1 [MCZ8404264.1] or G_MCZ8401081__46__1 [MCZ8401081.1] or G_MCZ8405440__46__1 [MCZ8405440.1] or G_MCZ8401773__46__1 [MCZ8401773.1] or G_MCZ8405007__46__1 [MCZ8405007.1] or G_MCZ8405024__46__1 [MCZ8405024.1] or G_MCZ8404673__46__1 [MCZ8404673.1] | -
HADPCOADH3: 3-hydroxyadipyl-CoA dehydrogenase (NAD+) | Nicotinamide adenine dinucleotide + (3S)-3-Hydroxyadipyl-CoA <-> H+ + 3-Oxoadipyl-CoA + Nicotinamide adenine dinucleotide - reduced | cytoplasm | 1.1.1.35, 1.1.1.157 | G_MCZ8404583__46__1 [MCZ8404583.1] or G_MCZ8400825__46__1 [MCZ8400825.1] or G_MCZ8401336__46__1 [MCZ8401336.1] or G_MCZ8404251__46__1 [MCZ8404251.1] or G_MCZ8405009__46__1 [MCZ8405009.1] or G_MCZ8403985__46__1 [MCZ8403985.1] | -
ACACCT: Acetyl-CoA:acetoacetyl-CoA transferase | Acetyl-CoA + Acetoacetate -> Acetate + Acetoacetyl-CoA | cytoplasm | 2.8.3.9, 2.8.3.8 | G_MCZ8400187__46__1 [MCZ8400187.1] and G_MCZ8400186__46__1 [MCZ8400186.1] | -
BUTCT: Acetyl-CoA:butyrate-CoA transferase | Acetyl-CoA + Butyrate (n-C4:0) -> Acetate + Butanoyl-CoA | cytoplasm | 2.8.3.8 | G_MCZ8400187__46__1 [MCZ8400187.1] and G_MCZ8400186__46__1 [MCZ8400186.1] | -
HXCT: Acetyl-CoA:hexanoate-CoA transferase | Acetyl-CoA + Hexanoate (n-C6:0) -> Acetate + Hexanoyl-CoA (n-C6:0CoA) | cytoplasm | 2.8.3.8 | G_MCZ8400187__46__1 [MCZ8400187.1] and G_MCZ8400186__46__1 [MCZ8400186.1] | -
MALTATr: Maltose O-acetyltransferase | Acetyl-CoA + Maltose <-> Acetyl-maltose + Coenzyme A | cytoplasm | 2.3.1.79 | G_MCZ8403966__46__1 [MCZ8403966.1] | -
PACOAT: Phenylacetyl-CoA thioesterase | Phenylacetyl-CoA + H2O -> H+ + Phenylacetic acid + Coenzyme A | cytoplasm | - | G_MCZ8400023__46__1 [MCZ8400023.1] | -
MMCD: Methylmalonyl-CoA decarboxylase | H+ + (S)-Methylmalonyl-CoA -> Propanoyl-CoA + CO2 | cytoplasm | 4.1.1.9, 4.1.1.41 | G_MCZ8404036__46__1 [MCZ8404036.1] | -
PPPNDO: Phenylpropanoate Dioxygenase | H+ + O2 + Phenylpropanoate + Nicotinamide adenine dinucleotide - reduced -> Nicotinamide adenine dinucleotide + Cis-3-(3-carboxyethyl)-3,5-cyclohexadiene-1,2-diol | cytoplasm | 1.14.12.19 | G_MCZ8404422__46__1 [MCZ8404422.1] and G_MCZ8405728__46__1 [MCZ8405728.1] and G_MCZ8401153__46__1 [MCZ8401153.1] | -
DHPPD: 2,3-dihydroxyphenylpropionate dehydrogenase | Nicotinamide adenine dinucleotide + Cis-3-(3-carboxyethyl)-3,5-cyclohexadiene-1,2-diol -> H+ + 3-(2,3-Dihydroxyphenyl)propanoate + Nicotinamide adenine dinucleotide - reduced | cytoplasm | 1.3.1.87 | G_MCZ8400840__46__1 [MCZ8400840.1] | -
CINNDO: Cinnamate dioxygenase | H+ + O2 + Trans-Cinnamate + Nicotinamide adenine dinucleotide - reduced -> Nicotinamide adenine dinucleotide + Cis-3-(3-carboxyethenyl)-3,5-cyclohexadiene-1,2-diol | cytoplasm | 1.14.12.19 | G_MCZ8404422__46__1 [MCZ8404422.1] and G_MCZ8405728__46__1 [MCZ8405728.1] and G_MCZ8401153__46__1 [MCZ8401153.1] | -
DHCIND: 2,3-dihydroxycinnamate dehydrogenase | Nicotinamide adenine dinucleotide + Cis-3-(3-carboxyethenyl)-3,5-cyclohexadiene-1,2-diol -> H+ + 2,3-dihydroxicinnamic acid + Nicotinamide adenine dinucleotide - reduced | cytoplasm | 1.3.1.87 | G_MCZ8400840__46__1 [MCZ8400840.1] | -
MLTG1: Maltodextrin glucosidase (maltotriose) | H2O + Maltotriose -> Maltose + D-Glucose | cytoplasm | 3.2.1.20 | G_MCZ8405326__46__1 [MCZ8405326.1] | -
AMALT3: Amylomaltase (maltopentaose) | Maltose + Maltopentaose -> D-Glucose + Maltohexaose | cytoplasm | 2.4.1.25 | G_MCZ8402423__46__1 [MCZ8402423.1] | -
AMALT4: Amylomaltase (maltohexaose) | Maltose + Maltohexaose -> D-Glucose + Maltoheptaose | cytoplasm | 2.4.1.25 | G_MCZ8402423__46__1 [MCZ8402423.1] | -
MLTG5: Maltodextrin glucosidase (maltoheptaose) | H2O + Maltoheptaose -> D-Glucose + Maltohexaose | cytoplasm | 3.2.1.20 | G_MCZ8405326__46__1 [MCZ8405326.1] | -
MLTG4: Maltodextrin glucosidase (maltohexaose) | Maltohexaose + H2O -> D-Glucose + Maltopentaose | cytoplasm | 3.2.1.20 | G_MCZ8405326__46__1 [MCZ8405326.1] | -
MLTG3: Maltodextrin glucosidase (maltopentaose) | Maltopentaose + H2O -> D-Glucose + Maltotetraose | cytoplasm | 3.2.1.20, 3.2.1.74 | G_MCZ8405326__46__1 [MCZ8405326.1] | -
AMALT2: Amylomaltase (maltotetraose) | Maltose + Maltotetraose -> D-Glucose + Maltopentaose | cytoplasm | 2.4.1.25 | G_MCZ8402423__46__1 [MCZ8402423.1] | -
AMALT1: Amylomaltase (maltotriose) | Maltose + Maltotriose -> D-Glucose + Maltotetraose | cytoplasm | 2.4.1.25 | G_MCZ8402423__46__1 [MCZ8402423.1] | -
UDPGPpp: UDPglucose pyrophosphohydrolase | H2O + UDPglucose -> 2 H+ + D-Glucose 1-phosphate + UMP | periplasm | 3.6.1.8, 3.6.1.45, 3.6.1.9 | G_MCZ8403867__46__1 [MCZ8403867.1] | -
PPDOy: Propane-1,2-diol:NADP+ 1-oxidoreductase | H+ + Nicotinamide adenine dinucleotide phosphate - reduced + D-Lactaldehyde -> (R)-Propane-1,2-diol + Nicotinamide adenine dinucleotide phosphate | cytoplasm | 1.1.1 | G_MCZ8402375__46__1 [MCZ8402375.1] | -
GGGABAH: Gamma-glutamyl-gamma-aminobutyric acid hydrolase | Gamma-glutamyl-gamma aminobutyric acid + H2O -> L-Glutamate + 4-Aminobutanoate | cytoplasm | 3.5.1.94 | - | -
GGPTRCS: Gamma glutamyl putrescine synthase | ATP + L-Glutamate + Putrescine -> H+ + ADP + Phosphate + Gamma-glutamyl-putrescine | cytoplasm | 6.3.1.11 | G_MCZ8400407__46__1 [MCZ8400407.1] | -
GGPTRCO: Gamma glutamyl putrescine oxidase | O2 + Gamma-glutamyl-putrescine + H2O -> Ammonium + Hydrogen peroxide + Gamma-glutamyl-gamma-butyraldehyde | cytoplasm | - | G_MCZ8405843__46__1 [MCZ8405843.1] | -
GGGABADr: Gamma-glutamyl-gamma aminobutyric acid dehydrogenase | Nicotinamide adenine dinucleotide phosphate + H2O + Gamma-glutamyl-gamma-butyraldehyde <-> Gamma-glutamyl-gamma aminobutyric acid + 2 H+ + Nicotinamide adenine dinucleotide phosphate - reduced | cytoplasm | 1.2.1.- | G_MCZ8405848__46__1 [MCZ8405848.1] or G_MCZ8401260__46__1 [MCZ8401260.1] or G_MCZ8401260__46__1 [MCZ8401260.1] or G_MCZ8401260__46__1 [MCZ8401260.1] or G_MCZ8400025__46__1 [MCZ8400025.1] or G_MCZ8403116__46__1 [MCZ8403116.1] or G_MCZ8403435__46__1 [MCZ8403435.1] or G_MCZ8400408__46__1 [MCZ8400408.1] | -

Genes: G_MCZ8403071__46__1, G_MCZ8404990__46__1, G_MCZ8404382__46__1, G_MCZ8401532__46__1, G_MCZ8401729__46__1, G_MCZ8404985__46__1, G_MCZ8402003__46__1, G_MCZ8400688__46__1, G_MCZ8402375__46__1, G_MCZ8401313__46__1, G_MCZ8401928__46__1, G_MCZ8401055__46__1, G_MCZ8400409__46__1, G_MCZ8401645__46__1, G_MCZ8401499__46__1, G_MCZ8404983__46__1, G_MCZ8401993__46__1, G_MCZ8403434__46__1, G_MCZ8400840__46__1, G_MCZ8404676__46__1, G_MCZ8404582__46__1, G_MCZ8400187__46__1, G_MCZ8400186__46__1, G_MCZ8403663__46__1, G_MCZ8401266__46__1, G_MCZ8400839__46__1, G_MCZ8405572__46__1, G_MCZ8401272__46__1, G_MCZ8401453__46__1, G_MCZ8401470__46__1, G_MCZ8402971__46__1, G_MCZ8404203__46__1, G_MCZ8401063__46__1, G_MCZ8402216__46__1, G_MCZ8401638__46__1, G_MCZ8401574__46__1, G_MCZ8403706__46__1, G_MCZ8403252__46__1, G_MCZ8403056__46__1, G_MCZ8400733__46__1, G_MCZ8400197__46__1, G_MCZ8400200__46__1, G_MCZ8400157__46__1, G_MCZ8400817__46__1, G_MCZ8405268__46__1, G_MCZ8403705__46__1, G_MCZ8401948__46__1, G_MCZ8401332__46__1, G_MCZ8400373__46__1, G_MCZ8402678__46__1, G_MCZ8405848__46__1, G_MCZ8401260__46__1, G_MCZ8400025__46__1, G_MCZ8403116__46__1, G_MCZ8403435__46__1, G_MCZ8400408__46__1, G_MCZ8400022__46__1, G_MCZ8405702__46__1, G_MCZ8402974__46__1, G_MCZ8405125__46__1, G_MCZ8405172__46__1, G_MCZ8401267__46__1, G_MCZ8400159__46__1, G_MCZ8399856__46__1, G_MCZ8405079__46__1, G_MCZ8405843__46__1, G_MCZ8403856__46__1, G_MCZ8401495__46__1, G_MCZ8401020__46__1, G_MCZ8402059__46__1, G_MCZ8404256__46__1, G_MCZ8403138__46__1, G_MCZ8401569__46__1, G_MCZ8400024__46__1, G_MCZ8404979__46__1, G_MCZ8401330__46__1, G_MCZ8401331__46__1, G_MCZ8405720__46__1, G_MCZ8405629__46__1, G_MCZ8404377__46__1, G_MCZ8404264__46__1, G_MCZ8401081__46__1, G_MCZ8405440__46__1, G_MCZ8401773__46__1, G_MCZ8405007__46__1, G_MCZ8405024__46__1, G_MCZ8404673__46__1, G_MCZ8402982__46__1, G_MCZ8405661__46__1, G_MCZ8400141__46__1, G_MCZ8400576__46__1, G_MCZ8403634__46__1, G_MCZ8403953__46__1, G_MCZ8401627__46__1, G_MCZ8402592__46__1, G_MCZ8400030__46__1, G_MCZ8401663__46__1, G_MCZ8404583__46__1, G_MCZ8400825__46__1, G_MCZ8401336__46__1, G_MCZ8404251__46__1, G_MCZ8405009__46__1, G_MCZ8403985__46__1, G_MCZ8403564__46__1, G_MCZ8401335__46__1, G_MCZ8400158__46__1, G_MCZ8403921__46__1, G_MCZ8399941__46__1, G_MCZ8399939__46__1, G_MCZ8399940__46__1, G_MCZ8400036__46__1, G_MCZ8400168__46__1, G_MCZ8400407__46__1, G_MCZ8400775__46__1, G_MCZ8405641__46__1, G_MCZ8406114__46__1, G_MCZ8403449__46__1, G_MCZ8403447__46__1, G_MCZ8403448__46__1, G_MCZ8404834__46__1, G_MCZ8404506__46__1, G_MCZ8402329__46__1, G_MCZ8404585__46__1, G_MCZ8403102__46__1, G_MCZ8403901__46__1, G_MCZ8405312__46__1, G_MCZ8400023__46__1, G_MCZ8403670__46__1, G_MCZ8403667__46__1, G_MCZ8403671__46__1, G_MCZ8400765__46__1, G_MCZ8405851__46__1, G_MCZ8404929__46__1, G_MCZ8405630__46__1, G_MCZ8404171__46__1, G_MCZ8402423__46__1, G_MCZ8403966__46__1, G_MCZ8405756__46__1, G_MCZ8401500__46__1, G_MCZ8401938__46__1, G_MCZ8405766__46__1, G_MCZ8404276__46__1, G_MCZ8405153__46__1, G_MCZ8402089__46__1, G_MCZ8405711__46__1, G_MCZ8401155__46__1, G_MCZ8401628__46__1, G_MCZ8404036__46__1, G_MCZ8404422__46__1, G_MCZ8405728__46__1, G_MCZ8401153__46__1, G_MCZ8405326__46__1, G_MCZ8403867__46__1, G_MCZ8404432__46__1